MetaCyc:sulfate activation for sulfonation in an organism or community that the file does not name
Subsystem of Model Exported from COBRA Toolbox (emilpaulitz/PCM), a genome-scale metabolic model of an organism or community that the file does not name. It holds 6 reactions and 6 genes.

1. ATP sulfurylase, EC 2.7.7.4
   Adenosine 5-triphosphate + H+, proton + Sulfate + 5.67206 prot_G00831 => Diphosphate, Pyrophosphate + Adenosine 5-phosphosulfate  (chloroplast)
   Genes: ATSus_1_3G32120

2. ATP:adenylylsulfate 3'-phosphotransferase, EC 2.7.1.25
   Adenosine 5-triphosphate + 3 H+, proton + Adenosine 5-phosphosulfate + 0.165483 prot_Q43295 => Adenosine 5-diphosphate + 3'-Phosphoadenylyl sulfate  (chloroplast)
   Genes: At2g14750
   Note: Imported from aragem model, gpr from Uniprot

3. ATP:adenylylsulfate 3'-phosphotransferase, EC 2.7.1.25
   Adenosine 5-triphosphate + 3 H+, proton + Adenosine 5-phosphosulfate + 0.17765 prot_O49196 => Adenosine 5-diphosphate + 3'-Phosphoadenylyl sulfate  (chloroplast)
   Genes: At4g39940
   Note: Imported from aragem model, gpr from Uniprot

4. ATP:adenylylsulfate 3'-phosphotransferase, EC 2.7.1.25
   Adenosine 5-triphosphate + 3 H+, proton + Adenosine 5-phosphosulfate + 0.18925 prot_Q84JF0 => Adenosine 5-diphosphate + 3'-Phosphoadenylyl sulfate  (chloroplast)
   Genes: At5g67520
   Note: Imported from aragem model, gpr from Uniprot

5. ATP sulfurylase, EC 2.7.7.4
   Adenosine 5-triphosphate + H+, proton + Sulfate + 5.7425 prot_G00973 => Diphosphate, Pyrophosphate + Adenosine 5-phosphosulfate  (chloroplast)
   Genes: ATSus_1_4G21800

6. ATP sulfurylase, EC 2.7.7.4
   Adenosine 5-triphosphate + H+, proton + Sulfate + 5.76619 prot_G01261 => Diphosphate, Pyrophosphate + Adenosine 5-phosphosulfate  (chloroplast)
   Genes: ATSus_1_5G42900

Genes: ATSus_1_3G32120, ATSus_1_4G21800, ATSus_1_5G42900, At2g14750, At4g39940, At5g67520